alaninedegradationII(toD-lactate), alaninebiosynthesisII in an organism or community that the file does not name
Subsystem of PlantCoreMetabolism v2.0.0 (cropsinsilico/tissue-specific-FBA-models), a genome-scale metabolic model of an organism or community that the file does not name. It holds 3 reactions.

reaction | equation | compartment | EC | gene rule | PMID
ALANINE-AMINOTRANSFERASE-RXN:Alanine aminotransferase | L-ALPHA-ALANINE + 2-KETOGLUTARATE <-> Pyruvate + L-Glutamate | mitochondrion | 2.6.1.2 | - | -
ALANINE-AMINOTRANSFERASE-RXN:Alanine aminotransferase | L-ALPHA-ALANINE + 2-KETOGLUTARATE <-> Pyruvate + L-Glutamate | peroxisome | 2.6.1.2 | - | -
ALANINE-AMINOTRANSFERASE-RXN:Alanine aminotransferase | L-ALPHA-ALANINE + 2-KETOGLUTARATE <-> Pyruvate + L-Glutamate | cytoplasm | 2.6.1.2 | - | -